Propanoate metabolism in Deinococcus geothermalis DSM 11300
Subsystem of KBase model GCF_000196275.1, a genome-scale metabolic model of Deinococcus geothermalis DSM 11300. It holds 7 reactions and 7 genes.
The model file names no subsystems; reactions are grouped by the subsystem or pathway that their identifiers have in BiGG, VMH, KEGG or MetaCyc, so a group may be only a fragment of its pathway.

1. glycerone-phosphate phosphate-lyase (methylglyoxal-forming), EC 4.2.3.3
   Glycerone-phosphate => Phosphate + 2-Oxopropanal  (cytosol)
   Genes: DGEO_RS03810

2. ATP:propanoate adenylyltransferase, EC 6.2.1.1, 6.2.1.17
   PPi + Propionyladenylate => ATP + Propionate  (cytosol)
   Genes: DGEO_RS00410 and DGEO_RS11495 and DGEO_RS11540

3. Propanoate:CoA ligase (ADP-forming), EC 6.2.1.13
   ATP + CoA + Propionate <=> ADP + Phosphate + Propionyl-CoA  (cytosol)
   Genes: DGEO_RS00410 and DGEO_RS11495 and DGEO_RS11540

4. propanoyl-CoA:oxaloacetate C-propanoyltransferase (thioester-hydrolysing, 1-carboxyethyl-forming), EC 2.3.3.5, 4.1.3.31
   H2O + Oxaloacetate + Propionyl-CoA => CoA + H+ + 2-Methylcitrate  (cytosol)
   Genes: DGEO_RS14045

5. propanoyl-CoA:phosphate propanoyltransferase, EC 2.3.1.-, 2.3.1.222, 2.3.1.8
   Phosphate + Propionyl-CoA <=> CoA + Propionyl phosphate  (cytosol)
   Genes: DGEO_RS02840

6. ATP:propanoate phosphotransferase, EC 2.7.2.1, 2.7.2.15
   ATP + Propionate <=> ADP + Propionyl phosphate  (cytosol)
   Genes: DGEO_RS02845

7. Propionyladenylate:CoA propionyltransferase, EC 6.2.1.1, 6.2.1.17
   CoA + Propionyladenylate => AMP + H+ + Propionyl-CoA  (cytosol)
   Genes: DGEO_RS00410 and DGEO_RS11495 and DGEO_RS11540